One subsystem of Pasteurella_0 (cgj-tang/MAMBO_MCMC_run), a genome-scale metabolic model of an organism or community that the file does not name: 3 reactions and 3 genes.
The model file names no subsystems; reactions are grouped by the subsystem or pathway that their identifiers have in BiGG, VMH, KEGG or MetaCyc, so a group may be only a fragment of its pathway.

- L-Glutamate <-> D-Glutamate in the cytosol_0. L-Glutamate racemase (EC 5.1.1.3), encoded by kb|g.2884.peg.1086.
- ATP + D-Glutamate + UDP-N-acetylmuramoyl-L-alanine -> ADP + Phosphate + H+ + UDP-N-acetylmuramoyl-L-alanyl-D-glutamate in the cytosol_0. UDP-N-acetylmuramoyl-L-alanine:D-glutamate ligase(ADP-forming) (EC 6.3.2.9), encoded by kb|g.2884.peg.1247.
- ATP + L-Alanine + UDP-MurNAc -> ADP + Phosphate + H+ + UDP-N-acetylmuramoyl-L-alanine in the cytosol_0. UDP-N-acetylmuramate:L-alanine ligase (ADP-forming) (EC 6.3.2.8), encoded by kb|g.2884.peg.1647.

Subsystem: D-Glutamine and D-glutamate metabolism